One subsystem of MGYG000317366.gff (ParkinsonLab/ChickenGIT_modeling), a genome-scale metabolic model of an organism or community that the file does not name: 11 reactions and 2 genes.

1. Adenosine:phosphate alpha-D-ribosyltransferase, EC 2.4.2.1
   Phosphate + Adenosine ⇌ Ribose 1-phosphate + Adenine  (cytosol)
   Genes: MGYG000317366_4_25809_26510
   KEGG R01561; MetaNetX MNXR103343

2. Deoxyadenosine:orthophosphate ribosyltransferase, EC 2.4.2.1
   Phosphate + Deoxyadenosine ⇌ Adenine + deoxyribose-1-phosphate  (cytosol)
   Genes: MGYG000317366_4_25809_26510
   KEGG R02557; MetaNetX MNXR103344

3. Deoxyguanosine:orthophosphate ribosyltransferase, EC 2.4.2.2, 2.4.2.4
   Phosphate + Deoxyguanosine ⇌ deoxyribose-1-phosphate + Guanine  (cytosol)
   Genes: MGYG000317366_4_25809_26510 or MGYG000317366_5_3930_5117
   KEGG R01969; MetaNetX MNXR103346

4. guanosine:phosphate alpha-D-ribosyltransferase, EC 2.4.2.1
   Phosphate + Guanosine ⇌ Ribose 1-phosphate + Guanine  (cytosol)
   Genes: MGYG000317366_4_25809_26510
   KEGG R02147; MetaNetX MNXR103345

5. inosine:phosphate alpha-D-ribosyltransferase, EC 2.4.2.1
   Phosphate + Inosine ⇌ Ribose 1-phosphate + HYXN  (cytosol)
   Genes: MGYG000317366_4_25809_26510
   KEGG R01863; MetaNetX MNXR103347

6. Deoxyinosine:orthophosphate ribosyltransferase, EC 2.4.2.2, 2.4.2.4
   Phosphate + Deoxyinosine ⇌ deoxyribose-1-phosphate + HYXN  (cytosol)
   Genes: MGYG000317366_4_25809_26510 or MGYG000317366_5_3930_5117
   KEGG R02748; MetaNetX MNXR103348

7. deoxyuridine:orthophosphate 2-deoxy-D-ribosyltransferase, EC 2.4.2.2, 2.4.2.4
   Phosphate + Deoxyuridine ⇌ Uracil + deoxyribose-1-phosphate  (cytosol)
   Genes: MGYG000317366_4_25809_26510 or MGYG000317366_5_3930_5117
   KEGG R02484; MetaNetX MNXR97818

8. purine-nucleoside:phosphate ribosyltransferase, EC 2.4.2.1
   Phosphate + Nebularine ⇌ Ribose 1-phosphate + Purine  (cytosol)
   Genes: MGYG000317366_4_25809_26510
   KEGG R08368; MetaNetX MNXR103350

9. N-Ribosylnicotinamide:orthophosphate ribosyltransferase, EC 2.4.2.1
   Phosphate + N-Ribosylnicotinamide → H+ + Ribose 1-phosphate + Nicotinamide  (cytosol)
   Genes: MGYG000317366_4_25809_26510
   KEGG R02294; MetaNetX MNXR103048

10. Nicotinate D-ribonucleoside:orthophosphate ribosyltransferase, EC 2.4.2.1
   Phosphate + Nicotinate D-ribonucleoside → H+ + Ribose 1-phosphate + Niacin  (cytosol)
   Genes: MGYG000317366_4_25809_26510
   KEGG R02295; MetaNetX MNXR102011

11. Xanthosine:orthophosphate ribosyltransferase, EC 2.4.2.1
   Phosphate + Xanthosine → Ribose 1-phosphate + XAN  (cytosol)
   Genes: MGYG000317366_4_25809_26510
   KEGG R02297; MetaNetX MNXR103349

Genes: MGYG000317366_4_25809_26510, MGYG000317366_5_3930_5117

Subsystem: guanine and guanosine salvage